Pathway: Pentose and glucuronate interconversions - Diaphorobacter sp. JS3051
KEGG pathway dis00040
Organism: Diaphorobacter sp. JS3051 (Prokaryotes > Bacteria > Betaproteobacteria > Diaphorobacter)
Derived from the reference map by orthology, which does not show that the pathway is active here.
Only part of this genome's gene assignments is listed here.
Class: Metabolism > Carbohydrate metabolism

## Reactions
- UDP-glucose <=> UDP-glucuronate. UDP-glucose + H2O + 2 NAD+ <=> UDP-glucuronate + 2 NADH + 2 H+ (R00286, EC 1.1.1.22). Catalysed by UDPglucose 6-dehydrogenase: I3K84_10980.
- D-Glucose 1-phosphate => UDP-glucose. UTP + D-Glucose 1-phosphate <=> Diphosphate + UDP-glucose (R00289, EC 2.7.7.9). Catalysed by UTP--glucose-1-phosphate uridylyltransferase: galU (I3K84_00525).
- D-Ribulose 5-phosphate <=> D-Xylulose 5-phosphate (R01529, EC 5.1.3.1). Catalysed by ribulose-phosphate 3-epimerase: rpe (I3K84_11225).
